# De Novo Triacylglycerol Biosynthesis TG(18:0/20:2(11Z,14Z)/20:4(5Z,8Z,11Z,14Z)) (SMP0090000, PW091020)

Organism: Rattus norvegicus
Category: Metabolic

## Steps
1. NADH + Dihydroxyacetone phosphate + Hydrogen Ion => NAD + Glycerol 3-phosphate; enzyme: Glycerol-3-phosphate dehydrogenase [NAD(+)], cytoplasmic (Gpd1l)
2. Stearoyl-CoA + Glycerol 3-phosphate => Coenzyme A + LPA(18:0/0:0); enzyme: Glycerol-3-phosphate acyltransferase 2, mitochondrial (Gpat2)
3. Transport: LPA(18:0/0:0) [Mitochondrial Outer Membrane] => LPA(18:0/0:0) [Endoplasmic Reticulum Membrane]
4. LPA(18:0/0:0) + Eicosadienoyl-CoA => Coenzyme A + PA(18:0/20:2(11Z,14Z)); enzyme: 1-acylglycerol-3-phosphate O-acyltransferase 1
5. Water + PA(18:0/20:2(11Z,14Z)) => Phosphate + DG(18:0/20:2(11Z,14Z)/0:0); enzyme: Lipin 2
6. Arachidonyl-CoA + DG(18:0/20:2(11Z,14Z)/0:0) => Coenzyme A + TG(18:0/20:2(11Z,14Z)/20:4(5Z,8Z,11Z,14Z)); enzyme: Diacylglycerol O-acyltransferase (Dgat1)

## Linked pathways
Glycolysis via Dihydroxyacetone phosphate

## Proteins
Glycerol-3-phosphate dehydrogenase [NAD(+)] (Gpd1l, D3ZAP9); Glycerol-3-phosphate acyltransferase 2, mitochondrial (Gpat2, D3ZI76); 1-acylglycerol-3-phosphate O-acyltransferase 1; Lipin 2; Diacylglycerol O-acyltransferase 1 (Dgat1, Q9ERM3)

## Metabolites
Arachidonyl-CoA; Coenzyme A; DG(18:0/20:2(11Z,14Z)/0:0); Dihydroxyacetone phosphate; Eicosadienoyl-CoA; Glycerol 3-phosphate; Hydrogen Ion; LPA(18:0/0:0); NAD; NADH; PA(18:0/20:2(11Z,14Z)); Phosphate; Stearoyl-CoA; TG(18:0/20:2(11Z,14Z)/20:4(5Z,8Z,11Z,14Z)); Water

## Description
A triglyceride (TG, triacylglycerol, TAG, or triacylglyceride) is an ester derived from glycerol and three fatty acids. Triglycerides are the main constituents of body fat in humans and other animals, as well as vegetable fat. They are also present in the blood to enable the bidirectional transference of adipose fat and blood glucose from the liver, and are a major component of human skin oils (Wikipedia). De novo biosynthesis of triglycerides is also known as the phosphatidic acid pathway, and it is mainly associated with the liver and adipose tissue. All membrane-localized enzymes are coloured dark green in the image. First, dihydroxyacetone phosphate (or glycerone phosphate) from glycolysis is used by the cytosolic enzyme glycerol-3-phosphate dehydrogenase [NAD(+)] to synthesize sn-glycerol 3-phosphate. Second, the mitochondrial outer membrane enzyme glycerol-3-phosphate acyltransferase esterifies an acyl-group to the sn-1 position of sn-glycerol 3-phosphate to form 1-acyl-sn-glycerol 3-phosphate (lysophosphatidic acid or LPA). The next three steps are localized to the endoplasmic reticulum membrane. The enzyme 1-acyl-sn-glycerol-3-phosphate acyltransferase converts LPA into phosphatidic acid (1,2-diacyl-sn-glycerol 3-phosphate) by esterifying an acyl-group to the sn-2 position of the glycerol backbone. Next, magnesium-dependent phosphatidate phosphatase catalyzes the conversion of phosphatidic acid into diacylglycerol. Last, the enzyme diacylglycerol O-acyltransferase synthesizes triacylglycerol from diacylglycerol and a fatty acyl-CoA.